2702.479 (emmamglass/bacterialvaginosis_interactions): Taurine and hypotaurine metabolism
Organism: Gardnerella vaginalis
3 reactions and 2 genes.
The model file names no subsystems; reactions are grouped by the subsystem or pathway that their identifiers have in BiGG, VMH, KEGG or MetaCyc, so a group may be only a fragment of its pathway.
Gene identifiers with a prefix, such as gvh:HMPREF9231_0975, appear to be sequence matches in KEGG and can belong to other species.

- Phosphate + Acetyl-CoA ⇌ CoA + Acetylphosphate in the cytosol. Acetyl-Coa:Phosphate Acetyltransferase (EC 2.3.1.8), encoded by gvh:HMPREF9231_0975.
- ATP + Acetate ⇌ ADP + Acetylphosphate in the cytosol. Acetate Kinase (Ec:2.7.2.1) (EC 2.7.2.15), encoded by gvh:HMPREF9231_0976.
- Cysteamine + O2 ⇌ Hypotaurine + H+ in the cytosol. Cysteamine:oxygen oxidoreductase (EC 1.13.11.19), no gene assigned.